Generated by homology with MetaCyc database (JunGeng/Microbiota-D3): superpathway of pyrimidine deoxyribonucleotides de novo biosynthesis (E. coli)
Organism: Lactobacillus johnsonii ATCC 33200
4 reactions and 3 genes.

1. 2'-deoxyuridine 5'-diphosphate:oxidized NrdH glutaredoxin-like protein oxidoreductase;UDP reductase, EC 1.17.4.1
   Reduced-NrdH-Proteins + UDP => dUDP + Oxidized-NrdH-Proteins + H2O  (system)
   Genes: WP_004896559.1

2. 2'-deoxycytidine diphosphate:oxidized NrdH glutaredoxin-like protein oxidoreductase;CDP reductase, EC 1.17.4.1
   CDP + Reduced-NrdH-Proteins => dCDP + Oxidized-NrdH-Proteins + H2O  (system)
   Genes: WP_004896559.1

3. dTMP synthase;thymidylate synthase;5,10-methylenetetrahydrofolate:dUMP C-methyltransferase, EC 2.1.1.45
   dUMP + (-)CH2H4folate => DIHYDROFOLATE-GLU-N + dTMP  (system)
   Genes: WP_004895239.1

4. thymidylate kinase;dTMP kinase, EC 2.7.4.12, 2.7.4.13, 2.7.4.9
   ATP + dTMP => ADP + dTDP  (system)
   Genes: WP_034525264.1